Pantothenate and CoA biosynthesis in Vibrio cholerae O1 str. 2010EL-1786
Subsystem of Path2Models BMID000000140810, a genome-scale metabolic model of Vibrio cholerae O1 str. 2010EL-1786. It holds 19 reactions and 19 genes.
The model assigns no subsystems; reactions are grouped by the KEGG pathway of their KEGG reaction, so a group may be only a fragment of its pathway. Arrows are two-way because the pipeline did not curate directions.

1. pyruvate:pyruvate acetaldehydetransferase (decarboxylating) (MNXR392_i), EC 2.2.1.6, 4.1.3.18
   H(+) + 2 pyruvate <-> CO(2) + 2-acetyllactate  (intracellular)
   Genes: Vch1786_I1087 or Vch1786_I1971 or Vch1786_I1972 or Vch1786_I2381 or Vch1786_I2382

2. 2,3-Dihydroxy-3-methylbutanoate:NADP+ oxidoreductase (isomerizing) (MNXR3145_i), EC 1.1.1.86
   H(+) + 2-acetyllactate + NADPH <-> NADP(+) + 2,3-dihydroxy-3-methylbutanoate  (intracellular)
   Genes: Vch1786_I2442

3. 2,3-Dihydroxy-3-methylbutanoate hydro-lyase (MNXR1535_i), EC 4.2.1.9
   2,3-dihydroxy-3-methylbutanoate <-> H2O + 3-methyl-2-oxobutanoate  (intracellular)
   Genes: Vch1786_I2384

4. L-Valine:2-oxoglutarate aminotransferase (MNXR32586_i), EC 2.6.1.42, 2.6.1.6
   3-methyl-2-oxobutanoate + L-glutamate <-> L-valine zwitterion + 2-oxoglutarate  (intracellular)
   Genes: Vch1786_I2383 or Vch1786_I1469 or Vch1786_I2393

5. (R)-Pantoate:NADP+ 2-oxidoreductase (MNXR1788_i), EC 1.1.1.169
   H(+) + NADPH + 2-dehydropantoate <-> NADP(+) + (R)-pantoate  (intracellular)
   Genes: Vch1786_I1800

6. (R)-Pantoate:beta-alanine ligase (AMP-forming) (MNXR4088_i), EC 6.3.2.1
   H(+) + diphosphate(3-) + AMP + (R)-pantothenate <-> beta-alanine zwitterion + ATP + (R)-pantoate  (intracellular)
   Genes: Vch1786_I2902

7. L-aspartate 1-carboxy-lyase (beta-alanine-forming) (MNXR855_i), EC 4.1.1.11, 4.1.1.15
   H(+) + L-aspartate(1-) <-> CO(2) + beta-alanine zwitterion  (intracellular)
   Genes: Vch1786_I0653

8. Pantothenate amidohydrolase (MNXR6078_i), EC 3.5.1.22
   H2O + (R)-pantothenate <-> beta-alanine zwitterion + (R)-pantoate  (intracellular)
   Genes: Vch1786_I2902

9. N-[(R)-4'-Phosphopantothenoyl]-L-cysteine carboxy-lyase (MNXR4382_i), EC 4.1.1.36
   H(+) + N-[(R)-4-phosphonatopantothenoyl]-L-cysteinate <-> CO(2) + D-pantetheine 4'-phosphate  (intracellular)
   Genes: Vch1786_I2498

10. [Acyl-carrier-protein] 4'-pantetheine-phosphohydrolase (MNXR35616_i), EC 3.1.4.14
   H2O + holo-[acyl-carrier protein] <-> apo-[acyl-carrier protein] + D-pantetheine 4'-phosphate  (intracellular)
   Genes: Vch1786_II0458

11. CoA:apo-[acyl-carrier-protein] pantetheinephosphotransferase (MNXR35618_i), EC 2.7.8.-, 2.7.8.7
   CoA + apo-[acyl-carrier protein] <-> adenosine 3',5'-bisphosphate + holo-[acyl-carrier protein]  (intracellular)
   Genes: Vch1786_I1949

12. ATP:pantothenate 4'-phosphotransferase (MNXR5843_i), EC 2.7.1.33, 2.7.1.34
   H(+) + D-pantetheine 4'-phosphate + ADP <-> pantetheine + ATP  (intracellular)
   Genes: Vch1786_I2609

13. ATP:pantetheine-4'-phosphate adenylyltransferase (MNXR4514_i), EC 2.7.7.3
   H(+) + ATP + D-pantetheine 4'-phosphate <-> diphosphate(3-) + 3'-dephospho-CoA(2-)  (intracellular)
   Genes: Vch1786_I2506

14. ATP:dephospho-CoA 3'-phosphotransferase (MNXR1772_i), EC 2.7.1.24
   H(+) + CoA + ADP <-> ATP + 3'-dephospho-CoA(2-)  (intracellular)
   Genes: Vch1786_I1917

15. Dephospho-CoA nucleotidohydrolase (MNXR1773_i), EC 3.6.1.9
   H2O + 3'-dephospho-CoA(2-) <-> 2 H(+) + AMP + D-pantetheine 4'-phosphate  (intracellular)
   Genes: Vch1786_I2506

16. (R)-4'-Phosphopantothenate:L-cysteine ligase (MNXR4401_i), EC 6.3.2.5
   H(+) + diphosphate(3-) + AMP + N-[(R)-4-phosphonatopantothenoyl]-L-cysteinate <-> ATP + (R)-4'-phosphopantothenate + L-cysteine zwitterion  (intracellular)
   Genes: Vch1786_I2498

17. (R)-4'-Phosphopantothenate:L-cysteine ligase (MNXR4400_i), EC 6.3.2.5
   (R)-4'-phosphopantothenate + L-cysteine zwitterion + CTP(3-) <-> H(+) + diphosphate(3-) + CMP + N-[(R)-4-phosphonatopantothenoyl]-L-cysteinate  (intracellular)
   Genes: Vch1786_I2498

18. ATP:pantothenate 4'-phosphotransferase (MNXR15661_i), EC 2.7.1.33
   H(+) + N-[(R)-4-phosphonatopantothenoyl]-L-cysteinate + ADP <-> ATP + N-[(R)-pantothenoyl]-L-cysteinate  (intracellular)
   Genes: Vch1786_I2609

19. ATP:pantothenate 4'-phosphotransferase (MNXR4362_i), EC 2.7.1.33
   H(+) + (R)-4'-phosphopantothenate + ADP <-> ATP + (R)-pantothenate  (intracellular)
   Genes: Vch1786_I2609

Genes: Vch1786_I2383, Vch1786_I1469, Vch1786_I2393, Vch1786_I2384, Vch1786_I1087, Vch1786_I1971, Vch1786_I1972, Vch1786_I2381, Vch1786_I2382, Vch1786_I2902, Vch1786_I0653, Vch1786_I1917, Vch1786_I1949, Vch1786_II0458, Vch1786_I2609, Vch1786_I2498, Vch1786_I1800, Vch1786_I2442, Vch1786_I2506